Shikimate Pathway in an organism or community that the file does not name
Subsystem of Model Exported from COBRA Toolbox (emilpaulitz/PCM), a genome-scale metabolic model of an organism or community that the file does not name. It holds 7 reactions and 15 genes.

1. 5-O-(1-Carboxyvinyl)-3-phosphoshikimate phosphate-lyase (chorismate-forming), EC 4.2.3.5
   5-Enolpyruvyl-shikimate-3-phosphate => Orthophosphate + Chorismate  (chloroplast)
   Genes: lcl_NC_052234.1_prot_XP_038694644.1_125 or lcl_NC_052234.1_prot_XP_038697787.1_112

2. Phosphoenolpyruvate:D-erythrose-4-phosphate C-(1-carboxyvinyl)transferase (phosphate hydrolysing, 2-carboxy-2-oxoethyl-forming), EC 2.5.1.54
   H2O, water + Phosphoenolpyruvate + Erythrose 4-phosphate <=> Orthophosphate + 3-Deoxy-D-arabino-heptulosonate-7-phosphate  (chloroplast)
   Genes: LOC119981988 or LOC119999620 or LOC120010841 or lcl_NC_052237.1_prot_XP_038703222.1_1606 or lcl_NC_052243.1_prot_XP_038717659.1_1606 or lcl_NC_052248.1_prot_XP_038681056.1_1613

3. 2-Dehydro-3-deoxy-D-arabino-heptonate 7-phosphate phosphate-lyase (cyclyzing), EC 4.2.3.4
   3-Deoxy-D-arabino-heptulosonate-7-phosphate => Orthophosphate + 3-Dehydroquinate  (chloroplast)
   Genes: LOC120011915 or LOC120015448 or lcl_NC_052244.1_prot_XP_038719014.1_1713 or lcl_NC_052245.1_prot_XP_038723812.1_100

4. 3-dehydroquinate hydro-lyase, EC 4.2.1.10
   3-Dehydroquinate <=> H2O, water + 3-Dehydroshikimate  (chloroplast)

5. shikimate:NADP+ 3-oxidoreductase, EC 1.1.1.25, 1.1.1.282
   NADPH + H+, proton + 3-Dehydroshikimate => NADP+ + Shikimate  (chloroplast)

6. SA kinase, EC 2.7.1.71
   Adenosine 5-triphosphate + Shikimate => Adenosine 5-diphosphate + H+, proton + Shikimate 3-phosphate  (chloroplast)
   KEGG R02412

7. phosphoenolpyruvate:3-phosphoshikimate 5-O-(1-carboxyvinyl)-transferase, EC 2.5.1.19
   Phosphoenolpyruvate + Shikimate 3-phosphate <=> Orthophosphate + 5-Enolpyruvyl-shikimate-3-phosphate  (chloroplast)
   Genes: LOC119982911 or LOC119984576 or lcl_NC_052249.1_prot_XP_038684511.1_548